R_reduced_model_CF_ZeLa_P4_Bio145 (LewisLabUCSD/iCHO3K): UNASSIGNED
Organism: an organism or community that the file does not name
171 reactions and 602 genes.

reaction | equation | compartment | EC | gene rule | PMID
TSCTS: thiosulfate cyanide transsulfurase | proton + thiosulfate + hydrogen cyanide ⇌ sulfurous acid + thiocyanate | mitochondrion | - | Tst | -
CYANSTm: Cyanide sulfurtransferase, mitochondrial | thiosulfate + hydrogen cyanide ⇌ proton + sulfite + thiocyanate | mitochondrion | 2.8.1.1 | Tst | -
r0383: Pyruvate dehydrogenase (lipoamide) | pyruvate + proton + lipoamide c8h15nos2 → co2 + s-acetyldihydrolipoamide | mitochondrion | 1.2.4.1 | Pdhx and (Pdha1 or LOC100772790) and Pdhb | -
r0555: Pyruvate dehydrogenase (dihydrolipoamide acetyltransferase) | coenzyme a + s-acetyldihydrolipoamide → acetyl-coa + dihydrolipoamide c8h17nos2 | mitochondrion | 2.3.1.12, 2.3.1.168 | Dlat | -
r0556: Oxoglutarate dehydrogenase (dihydrolipoamide S-succinyltransferase) | succinyl-coa + dihydrolipoamide c8h17nos2 ⇌ coenzyme a + s-succinyldihydrolipoamide | mitochondrion | 2.3.1.61 | Dlst | -
r0620: 2-oxoglutarate dehydrogenase E1 component | lipoamide c8h15nos2 + 3-carboxy-1-hydroxypropyl-thpp ⇌ thiamine diphosphate + s-succinyldihydrolipoamide | mitochondrion | 1.2.4.2 | Ogdh or Ogdhl or Dhtkd1 | -
r0163: 2-oxoglutarate dehydrogenase E1 component | proton + 2-oxoglutarate + thiamine diphosphate → co2 + 3-carboxy-1-hydroxypropyl-thpp | mitochondrion | 1.2.4.2 | Ogdh or Ogdhl or Dhtkd1 | -
r0425: isocitrate dehydrogenase (NAD) | nicotinamide adenine dinucleotide + isocitrate ⇌ proton + nicotinamide adenine dinucleotide - reduced + oxalatosuccinate(3-) | mitochondrion | - | Idh3a and Idh3b and Idh3g | -
r0083: oxalosuccinate carboxy-lyase (mitochondrial) | proton + oxalatosuccinate(3-) ⇌ 2-oxoglutarate + co2 | mitochondrion | 1.1.1.42 | Idh2 or LOC100764431 | -
r0384: 2-oxoglutarate:[dihydrolipoyllysine-residue succinyltransferase]-lipoyllysine 2-oxidoreductase (decarboxylating, acceptor-succinylating) EC:1.2.4.2 | proton + 2-oxoglutarate + lipoamide c8h15nos2 → co2 + s-succinyldihydrolipoamide | mitochondrion | 1.2.4.2 | Ogdh | -
r0423: Isocitrate:NADP+ oxidoreductase (decarboxylating) Citrate cycle (TCA cycle) EC:1.1.1.42 | nicotinamide adenine dinucleotide phosphate + isocitrate ⇌ proton + nicotinamide adenine dinucleotide phosphate - reduced + oxalatosuccinate(3-) | mitochondrion | 1.1.1.42 | Idh1 or Idh2 | -
r1109: Citrate oxaloacetate-lyase ((pro-3S)-CH2COO- -->acetate) Citrate cycle (TCA cycle) EC:4.1.3.6 | citrate → oxaloacetate + acetate | mitochondrion | 4.1.3.6 | Clybl | -
r1290: FAD/FADH2 transport reaction | flavin adenine dinucleotide oxidized [cytosol] + flavin adenine dinucleotide reduced [mitochondrion] ⇌ flavin adenine dinucleotide reduced [cytosol] + flavin adenine dinucleotide oxidized [mitochondrion] | several | - | - | -
r0242: alkaline phosphatase (extracellular) | h2o + dihydroxyacetone phosphate ⇌ phosphate + dihydroxyacetone | extracellular space | 3.1.3, 3.1.3.1, 3.1.3.2 | Alpl | -
r0246: Glyceraldehyde oxidoreductase (NADP), mitochondrial | nicotinamide adenine dinucleotide phosphate + glycerol → proton + nicotinamide adenine dinucleotide phosphate - reduced + d-glyceraldehyde | mitochondrion | 1.1.1.2, 1.1.1.21, 1.1.1.372 | Akr1a1 or Akr1b1 | -
r0393: Alcohol dehydrogenase (glycerol), mitochondria | h2o + nicotinamide adenine dinucleotide + d-glyceraldehyde → 2 proton + nicotinamide adenine dinucleotide - reduced + d-glycerate | mitochondrion | 1.2.1.3 | LOC100757658 or Aldh2 or Aldh1b1 or Aldh9a1 or Aldh7a1 | -
r0340: ATP:(R)-glycerate 3-phosphotransferase Glycine, serine and threonine metabolism EC:2.7.1.31 | atp c10h12n5o13p3 + d-glycerate → proton + adp c10h12n5o10p2 + 3-phospho-d-glycerate | mitochondrion | 2.7.1.31 | Glyctk | -
ACOD: Aconitate decarboxylase | co2 + itaconate c5h4o4 ⇌ proton + cis-aconitate | mitochondrion | - | Acod1 | -
AHDTDTDH: 2-Amino-4-hydroxy-6-(erythro-1,2,3-trihydroxypropyl) dihydropteridine triphosphate 7,8-8,9-dihydrolase | 4 proton + h2o + 2-amino-4-hydroxy-6-(erythro-1,2,3-trihydroxypropyl)dihydropteridine triphosphate ⇌ 2,5-diamino-6-(5-triphosphoryl-3,4-trihydroxy-2-oxopentyl)- amino-4-oxopyrimidine | cytosol | - | - | -
GTPDHH: GTP 7,8-8,9-dihydrolase | 4 proton + 2,5-diaminopyrimidine nucleoside triphosphate ⇌ 2,5-diamino-6-(5-triphosphoryl-3,4-trihydroxy-2-oxopentyl)- amino-4-oxopyrimidine | cytosol | - | Ca5a or Ca5b or LOC100752607 or Ca6 or Ca9 or Ca4 or Ca14 or LOC100761433 or Ca8 or Ca7 or Ca13 or Ca1 or Ca12 or Ca3 or Ca2 | -
ALCD1: alcohol dehydrogenase (methanol) | nicotinamide adenine dinucleotide + methanol ⇌ proton + nicotinamide adenine dinucleotide - reduced + formaldehyde | cytosol | 1.1.1.244 | LOC100767633 or LOC100756617 or LOC100760081 or LOC100767061 or Adh7 or Adh5 or Adhfe1 or LOC100773005 | -
r1377: S-(hydroxymethyl)glutathione synthase | reduced glutathione + formaldehyde ⇌ s-(hydroxymethyl)glutathione(1-) | cytosol | - | - | -
r1378: S-(hydroxymethyl)glutathione dehydrogenase | nicotinamide adenine dinucleotide + s-(hydroxymethyl)glutathione(1-) ⇌ proton + nicotinamide adenine dinucleotide - reduced + s-formylglutathione | cytosol | - | Adh5 | -
ATAn: ATPase, nucleus | atp c10h12n5o13p3 + h2o → proton + adp c10h12n5o10p2 + phosphate | nucleus | - | LOC100756717 | -
ATAx: ATPase | h2o + atp c10h12n5o13p3 → proton + adp c10h12n5o10p2 + phosphate | peroxisome | - | Atad1 | -
CATp: catalase A, peroxisomal | 2 hydrogen peroxide → 2 h2o + o2 | peroxisome | 1.11.1.21, 1.11.1.6 | Cat | -
DMT: DNA (cytosine-5-)-methyltransferase | s-adenosyl-l-methionine + dna cytosine ⇌ s-adenosyl-l-homocysteine + dna 5-methylcytosine + proton | nucleus | 2.1.1.37 | LOC100760192 or LOC100751727 | -
FADRx2: flavin reductase (NADPH) | proton + nicotinamide adenine dinucleotide phosphate - reduced + flavin adenine dinucleotide oxidized → nicotinamide adenine dinucleotide phosphate + flavin adenine dinucleotide reduced | cytosol | 1.5.1.30, 1.5.1.45 | Blvrb or Blvra | -
FCYTOB5OXRr: NADH:ferricytochrome-b5 oxidoreductase | nicotinamide adenine dinucleotide - reduced + 2 ferricytochrome b5 → proton + nicotinamide adenine dinucleotide + 2 ferrocytochrome b5 | endoplasmic reticulum | - | LOC100773531 or LOC100752211 or LOC100765093 | -
FCYTOB5OXRyr: NADPH:ferricytochrome-b5 oxidoreductase | nicotinamide adenine dinucleotide phosphate - reduced + 2 ferricytochrome b5 → proton + nicotinamide adenine dinucleotide phosphate + 2 ferrocytochrome b5 | endoplasmic reticulum | - | LOC100760537 | -
FECR: Ferric-chelate reductase | nicotinamide adenine dinucleotide - reduced + 2 iron (fe3+) → proton + nicotinamide adenine dinucleotide + 2 iron (fe2+) | cytosol | - | Frrs1 | -
HMR_2002: Transferred to 1.3.1.30 And 1.3.1.22 | nicotinamide adenine dinucleotide phosphate + 5alpha-pregnane-3,20-dione ⇌ proton + nicotinamide adenine dinucleotide phosphate - reduced + prgstrn c | cytosol | - | Srd5a1 or Srd5a2 or Srd5a3 | -
HMR_7741: Ferredoxin:NADP+ Oxidoreductase | proton + nicotinamide adenine dinucleotide phosphate + 2 reduced ⇌ nicotinamide adenine dinucleotide phosphate - reduced + 2 oxidized | mitochondrion | - | Fdxr | -
HMR_9561: HMR 9561 | h2o + retinyl palmitate → hexadecanoate (n-c16:0) + all-trans-retinol | extracellular space | - | Clps | -
IMAGH: Isomaltose 6-alpha-D-glucanohydrolase | h2o + isomaltose c12h22o11 ⇌ 2 d-glucose | extracellular space | - | Si | -
r0737: 3-Ketolactose galactohydrolase | h2o + 3-ketolactose ⇌ d-glucose + 3-keto-beta-d-galactose | extracellular space | 3.2.1.23 | Glb1 | -
LIDOAMH: Lidocaine amidohydrolase | h2o + lidocaine ⇌ proton + n,n-diethylglycine + 2,6-dimethylaniline | extracellular space | 3.1.1.1 | Ces3 or LOC100759544 or LOC100759838 or LOC100761399 or Ces1 or Ces5a or LOC100763140 or LOC100763617 or LOC100764100 or LOC100764594 or Ces4a or LOC100765081 or LOC100765464 or LOC100765571 or LOC100765753 or LOC100766045 or LOC100766249 or LOC100766339 or LOC100766630 or LOC100769145 or LOC100769250 or LOC100769432 or LOC100769715 or LOC100769732 or LOC100770009 or LOC100770025 or LOC100770294 or LOC100770313 or Amdhd1 | -
PCS: Propanoate:CoA Synthase | atp c10h12n5o13p3 + 2 proton + propionate (n-c3:0) → diphosphate + propinol adenylate | cytosol | - | Acss3 or Acss2 or Acss1 | -
r0220: Propinol adenylate:CoA ligase (AMP-forming) | coenzyme a + propinol adenylate ⇌ amp c10h12n5o7p + 2 proton + propanoyl-coa | cytosol | - | Acss2 or Aacs | -
PCSF: P-Cresol Sulfate Formation from P-Cresol | 3'-phosphoadenosine 5'-phosphosulfate; (2r,3s,4r,5r)-5-(6-amino-9h-purin-9-yl)-4-hydroxy-2-({[(sulfonatooxy)phosphinato]oxy}methyl)oxolan-3-yl phosphate + p-cresol → adenosine 3',5'-bismonophosphate + p-cresol sulfate | cytosol | - | LOC100753375 | -
PCSm: Propanoate:CoA Synthase, mitochondrial | 2 proton + atp c10h12n5o13p3 + propionate (n-c3:0) → diphosphate + propinol adenylate | mitochondrion | - | Acss3 or Acss2 or Acss1 | -
r0221: Propinol adenylate:CoA ligase (AMP-forming) | coenzyme a + propinol adenylate ⇌ 2 proton + propanoyl-coa + amp c10h12n5o7p | mitochondrion | - | Acss2 or Aacs | -
r0683: Propanoyl Coenzyme A: (Acceptor) 2, 3-Oxidoreductase | ubiquinone-10 + propanoyl-coa → ubiquinol-10 + acryloyl-coa(4-) | mitochondrion | - | Acadm | -
PPA2: inorganic triphosphatase | h2o + inorganic triphosphate → proton + diphosphate + phosphate | cytosol | 3.6.1.25 | - | -
PPAer: inorganic diphosphatase, endoplasmic reticulum | h2o + diphosphate → proton + 2 phosphate | endoplasmic reticulum | 3.6.1.1 | G6pc2 or G6pc3 or G6pc1 | -
PPAn: inorganic diphosphatase, nuclear | h2o + diphosphate → proton + 2 phosphate | nucleus | 3.6.1.1 | Lhpp | -
PRDX: Peroxidase (multiple substrates) | hydrogen peroxide + methanol → 2 h2o + formaldehyde | cytosol | 1.11.1.21, 1.11.1.6, 1.11.1.7 | Prdx6 or Epx | -
PRDXl: Peroxidase (multiple substrates) | hydrogen peroxide + methanol → 2 h2o + formaldehyde | lysosome | 1.11.1.21, 1.11.1.6, 1.11.1.7 | Mpo | -
R_group_phosphotase_1: R group phosphotase 1 | atp c10h12n5o13p3 + coenzyme a + rtotal c → amp c10h12n5o7p + diphosphate + rtotalcoa c | cytosol | - | - | -
R_group_phosphotase_2: R group phosphotase 2 | atp c10h12n5o13p3 + coenzyme a + r total 2 position → amp c10h12n5o7p + diphosphate + rtotal2coa c | cytosol | - | - | -
R_group_phosphotase_3: R group phosphotase 3 | atp c10h12n5o13p3 + coenzyme a + r total 3 position → amp c10h12n5o7p + diphosphate + rtotal3coa c | cytosol | - | - | -
r0016: Ferritin | 4 proton + o2 + 4 iron (fe2+) → 2 h2o + 4 iron (fe3+) | extracellular space | 1.16.3.1 | Cp or (Fth1 and (Ftl or LOC100764157) and LOC100754527) | -
r0196: Succinyl Coenzyme A:Glycine C-Succinyl-Transferase (Decarboxylating) | glycine + succinyl-coa ⇌ coenzyme a + 2-amino-3-oxoadipate | mitochondrion | - | Alas1 or Alas2 | -
r0517: Succinyl Coenzyme A:Glycine C-Succinyl-Transferase (Decarboxylating) | proton + 2-amino-3-oxoadipate ⇌ co2 + 5-amino-4-oxopentanoate | mitochondrion | - | Alas1 or Alas2 | -
r0317: citrate hydro-lyase Citrate cycle (TCA cycle) / Glyoxylate and dicarboxylate metabolism EC:4.2.1.4 | citrate ⇌ h2o + cis-aconitate(3-); (1z)-prop-1-ene-1,2,3-tricarboxylat | mitochondrion | - | Aco2 or Aco1 | -
r0426: isocitrate hydro-lyase Citrate cycle (TCA cycle) / Glyoxylate and dicarboxylate metabolism EC:4.2.1.3 | isocitrate ⇌ h2o + cis-aconitate(3-); (1z)-prop-1-ene-1,2,3-tricarboxylat | mitochondrion | - | Aco2 or Aco1 | -
r0380: Lactose 6-phosphate galactohydrolase | h2o + lactose-6p ⇌ phosphate + lactose c12h22o11 | extracellular space | - | Glb1 | -
r0385: 3-methyl-2-oxobutanoate:[dihydrolipoyllysine-residue (2-methylpropanoyl)transferase] lipoyllysine 2-oxidoreductase (decarboxylating, acceptor-2-methylpropanoylating) EC:1.2.4.4 | proton + lipoamide c8h15nos2 + 3-methyl-2-oxobutanoate → co2 + s-(2-methylpropanoyl)-dihydrolipoamide | mitochondrion | 1.2.4.4 | Bckdha and Bckdhb and Tmem91 | -
r0392: Alcohol dehydrogenase (glycerol) | h2o + nicotinamide adenine dinucleotide + d-glyceraldehyde → 2 proton + nicotinamide adenine dinucleotide - reduced + d-glycerate | cytosol | - | LOC100757658 or Aldh2 or Aldh1b1 or Aldh9a1 or Aldh7a1 | -
r0339: ATP:(R)-glycerate 3-phosphotransferase Glycine, serine and threonine metabolism EC:2.7.1.31 | atp c10h12n5o13p3 + d-glycerate → proton + adp c10h12n5o10p2 + 3-phospho-d-glycerate | cytosol | - | Glyctk | -
r0408: Phosphofructokinase (s7p) | atp c10h12n5o13p3 + sedoheptulose 7-phosphate → proton + adp c10h12n5o10p2 + sedoheptulose 1,7-bisphosphate(4-) | cytosol | - | Pfkp or Pfkl or Pfkm | -
r0407: Sedoheptulose 1,7-bisphosphate:D-glyceraldehyde-3-phosphate-lyase | sedoheptulose 1,7-bisphosphate(4-) ⇌ dihydroxyacetone phosphate + d-erythrose 4-phosphate | cytosol | - | Aldoa or Aldob or Aldoc | -
r0409: Phosphofructokinase (s7p:UTP) | Uridine 5'-triphosphate + sedoheptulose 7-phosphate → proton + udp c9h11n2o12p2 + sedoheptulose 1,7-bisphosphate(4-) | cytosol | - | Pfkp or Pfkl or Pfkm | -
r0424: Isocitrate:NADP+ oxidoreductase (decarboxylating) Citrate cycle (TCA cycle) EC:1.1.1.42 | isocitrate + nicotinamide adenine dinucleotide phosphate ⇌ proton + nicotinamide adenine dinucleotide phosphate - reduced + oxalatosuccinate(3-) | peroxisome | 1.1.1.42 | Idh1 or Idh2 | -
r0084: oxalosuccinate carboxy-lyase (peroxisomal) | proton + oxalatosuccinate(3-) ⇌ 2-oxoglutarate + co2 | peroxisome | 1.1.1.42 | Idh1 or LOC100761102 | -
r0465: homocarnosine-carnosine synthetase | atp c10h12n5o13p3 + 4-aminobutanoate + l-histidine → amp c10h12n5o7p + proton + diphosphate + homocarnosine | cytosol | 6.3.2.11 | Carns1 | -
r0548: Aldehyde:NADP+ oxidoreductase Phenylalanine metabolism EC:1.2.1.5 | h2o + nicotinamide adenine dinucleotide phosphate + phenylacetaldehyde ⇌ 2 proton + nicotinamide adenine dinucleotide phosphate - reduced + phenylacetic acid | mitochondrion | 1.2.1.19, 1.2.1.5 | Aldh1b1 or Aldh2 or Aldh4a1 or Aldh5a1 or Aldh6a1 or LOC100755596 or LOC100757371 or Aldh1a3 | -
r0546: Aldehyde dehydrogenase (phenylacetaldehyde, NAD) | h2o + nicotinamide adenine dinucleotide + phenylacetaldehyde ⇌ 2 proton + nicotinamide adenine dinucleotide - reduced + phenylacetic acid | mitochondrion | 1.2.1.39, 1.2.1.5 | Aldh1a3 or LOC100755596 or LOC100761706 or LOC100768654 or LOC100757658 or LOC100757371 or LOC100768367 or Aldh7a1 or Aldh9a1 or Aldh3b2 or Aldh1a2 or LOC100756470 or Aldh8a1 | -
r0558: 2,5-dihydroxybenzaldehyde dehydrogenase | h2o + nicotinamide adenine dinucleotide + gentisate aldehyde ⇌ 2 proton + nicotinamide adenine dinucleotide - reduced + 2,5-dihydroxybenzoate | cytosol | 1.2.1.29, 1.2.3.1 | - | -
r0559: 2,5-dihydroxybenzaldehyde oxidase | h2o + o2 + gentisate aldehyde → proton + hydrogen peroxide + 2,5-dihydroxybenzoate | cytosol | 1.2.1.29, 1.2.3.1 | LOC113830655 | -
r0587: 4-Nitrophenyl phosphate phosphohydrolase | h2o + 4-nitrophenyl phosphate(2-) ⇌ 4-nitrophenol + phosphate | extracellular space | - | Alpl | -
r0627: Galactosylglycerol galactohydrolase | h2o + galactosylglycerol ⇌ d-galactose + glycerol | extracellular space | 3.2.1.22 | Gla | -
r1411: D-Galactosyl-N-acetyl-D-galactosaminyl-(N-acetylneuraminyl)-D- galactosyl-D-glucosylceramide galactohydrolase EC:3.2.1.23 | h2o + gm1-pool ⇌ d-galactose + gm2-pool | extracellular space | - | Glb1 | -
r0648: (5-Glutamyl)-peptide:amino-acid 5-glutamyltransferase | proton + l-glutamate(1-) + 3-Cyano-L-alanine ⇌ h2o + gamma-glutamyl-beta-cyanoalanine | extracellular space | 2.3.2.2 | Ggt1 or Ggt5 or Ggt6 or Ggt7 | -
r0649: (5-Glutamyl)-peptide:amino-acid 5-glutamyltransferase | proton + l-glutamate(1-) + 3-Cyano-L-alanine ⇌ co2 + h2o + gamma-glutamyl-3-aminopropiononitrile | extracellular space | 2.3.2.2 | Ggt1 or Ggt5 or Ggt6 or Ggt7 | -
r0707: 2-Amino-4-hydroxy-6-(erythro-1,2,3-trihydroxypropyl) dihydropteridine triphosphate phosphohydrolase (alkaline optimum) | 3 h2o + 2-amino-4-hydroxy-6-(erythro-1,2,3-trihydroxypropyl)dihydropteridine triphosphate ⇌ 2 proton + 3 phosphate + dihydroneopterin | extracellular space | 3.1.3.1 | Alpl | -
r0716: (S)-3-Hydroxyhexadecanoyl-CoA hydro-lyase Fatty acid elongation in mitochondria / Fatty acid metabolism EC:4.2.1.17 | h2o + trans-hexadec-2-enoyl-coa → 3-hydroxyhexadecanoylcoa | mitochondrion | - | Hadha and Ehhadh and Echs1 | -
r0752: 3,4-Dihydroxymandelaldehyde:NAD+ oxidoreductase Tyrosine metabolism EC:1.2.1.5 | h2o + nicotinamide adenine dinucleotide + 3,4-dihydroxymandelaldehyde ⇌ 2 proton + nicotinamide adenine dinucleotide - reduced + 3,4-dihydroxymandelate | mitochondrion | 1.2.1.5 | Aldh2 or LOC100757371 or Aldh1b1 or LOC100755596 or Aldh1a3 | -
r0753: 3,4-Dihydroxymandelaldehyde:NADP+ oxidoreductase Tyrosine metabolism EC:1.2.1.5 | h2o + nicotinamide adenine dinucleotide phosphate + 3,4-dihydroxymandelaldehyde ⇌ 2 proton + nicotinamide adenine dinucleotide phosphate - reduced + 3,4-dihydroxymandelate | mitochondrion | 1.2.1.5 | LOC100755596 or LOC100757371 or Aldh3b2 or Aldh1a3 | -
r0754: 3-Methoxy-4-hydroxyphenylacetaldehyde:NAD+ oxidoreductase | h2o + nicotinamide adenine dinucleotide + 3-methoxy-4-hydroxyphenylacetaldehyde ⇌ 2 proton + nicotinamide adenine dinucleotide - reduced + homovanillate | mitochondrion | 1.2.1.5 | LOC100755596 or LOC100757371 or Aldh3b2 or Aldh1a3 | -
r0755: 3-Methoxy-4-hydroxyphenylacetaldehyde:NADP+ oxidoreductase Tyrosine metabolism EC:1.2.1.5 | h2o + nicotinamide adenine dinucleotide phosphate + 3-methoxy-4-hydroxyphenylacetaldehyde ⇌ 2 proton + nicotinamide adenine dinucleotide phosphate - reduced + homovanillate | mitochondrion | - | Aldh2 or LOC100757371 or Aldh1b1 or LOC100755596 or Aldh1a3 | -
r0756: 3-Methoxy-4-hydroxyphenylglycolaldehyde:NAD+ oxidoreductase Tyrosine metabolism EC:1.2.1.5 | h2o + nicotinamide adenine dinucleotide + 3-methoxy-4-hydroxyphenylglycolaldehyde ⇌ 2 proton + nicotinamide adenine dinucleotide - reduced + 3-methoxy-4-hydroxymandelate | mitochondrion | 1.2.1.5 | Aldh2 or LOC100757371 or Aldh1b1 or LOC100755596 or Aldh1a3 | -
r0757: 3-Methoxy-4-hydroxyphenylglycolaldehyde:NADP+ oxidoreductase Tyrosine metabolism EC:1.2.1.5 | h2o + nicotinamide adenine dinucleotide phosphate + 3-methoxy-4-hydroxyphenylglycolaldehyde ⇌ 2 proton + nicotinamide adenine dinucleotide phosphate - reduced + 3-methoxy-4-hydroxymandelate | mitochondrion | 1.2.1.5 | Aldh2 or LOC100757371 or Aldh1b1 or LOC100755596 or Aldh1a3 | -
r0774: Uroporphyrinogen decarboxylase (uroporphyrinogen I) | 4 proton + uroporphyrinogen i(8-) → 4 co2 + coproporphyrinogen i | extracellular space | - | Urod | -
r0775: Formamidopyrimidine nucleoside triphosphate 7,8-8,9-dihydrolase | h2o + formamidopyrimidine nucleoside triphosphate ⇌ 5 proton + formate + 2,5-diaminopyrimidine nucleoside triphosphate | cytosol | 3.5.4.16 | Gch1 | -
r0779: 3-Hydroxy-2-Methylpropanoyl Coenzyme A Hydrolase | h2o + 3-hydroxyisobutyryl coenzyme a → coenzyme a + proton + 3-hydroxy-2-methylpropanoate | mitochondrion | - | Hibch | -
r1446: Acyl-CoA Oxidase | ubiquinone-10 + butanoyl-coa → ubiquinol-10 + crotonoyl-coa | mitochondrion | - | Acox3 or Acox1 | -
r1453: L-Proline: (Acceptor) Oxidoreductase | l-proline + ubiquinol-10 ⇌ 5 proton + 1-pyrroline-5-carboxylate + ubiquinone-10 | mitochondrion | - | Prodh | -
r1466: EC:2.3.1.86 | 2 o2 + 4 proton + 2 nicotinamide adenine dinucleotide phosphate - reduced + gamma-linolenoyl-coa + 2 malonyl-coa → 2 h2o + 4 co2 + 2 nicotinamide adenine dinucleotide phosphate + 2 coenzyme a + dihomo-gamma-linolenyl coenzyme a | endoplasmic reticulum | - | - | -
RBTLP: D-Ribulokinase | atp c10h12n5o13p3 + ribitol → proton + adp c10h12n5o10p2 + d-ribitol 5-phosphate | cytosol | - | Fggy | -
RE0383C: RE0383 | nicotinamide adenine dinucleotide phosphate + l-gulonate ⇌ proton + nicotinamide adenine dinucleotide phosphate - reduced + d-glucuronate | cytosol | - | Akr1a1 or Akr1b1 | -
RE2541C: Beta-Glucuronidase | h2o + gama-cehc-glucuronide ⇌ proton + d-glucuronate + gama-carboxyethyl-hydroxychroman | cytosol | - | Kl | -
RE2405C: Glucuronosyltransferase | udp-d-glucuronate + gama-carboxyethyl-hydroxychroman → udp c9h11n2o12p2 + gama-cehc-glucuronide | cytosol | - | LOC100755423 | -
RE3381C: Beta-Glucuronidase | h2o + alpha-cehc-glucuronide ⇌ proton + d-glucuronate + alpha-Cehc | cytosol | - | Kl | -
RE2404C: Glucuronosyltransferase | udp-d-glucuronate + alpha-Cehc → udp c9h11n2o12p2 + alpha-cehc-glucuronide | cytosol | - | LOC100755423 | -
RE0702C: RE0702 | proton + hydrogen peroxide + thiocyanate ⇌ h2o + hypothiocyanite | cytosol | - | Lpo | -
RE0702E: RE0702 | proton + hydrogen peroxide + thiocyanate ⇌ h2o + hypothiocyanite | extracellular space | - | Lpo or Epx | -
RE0936C: RE0936 | h2o + beta-casomorphin ⇌ l-isoleucine + beta-casomorphin (1-6) | cytosol | - | Ace2 | -
RE0937C: RE0937 | h2o + neocasomorphin ⇌ l-isoleucine + neocasomorphin (1-5) | cytosol | - | Ace2 | -
RE0936E: RE0936 | h2o + beta-casomorphin ⇌ l-isoleucine + beta-casomorphin (1-6) | extracellular space | - | Ace2 | -
RE0937E: RE0937 | h2o + neocasomorphin ⇌ l-isoleucine + neocasomorphin (1-5) | extracellular space | - | Ace2 | -
RE0938C: RE0938 | h2o + apelin-13 ⇌ l-phenylalanine + apelin (1-12) | cytosol | - | Ace2 | -
RE2269C: RE2269 | 2 h2o + kinetensin; ile-ala-arg-arg-his-pro-tyr-phe-leu ⇌ l-leucine + l-phenylalanine + kinetensin 1-7 | cytosol | - | - | -
RE2270C: RE2270 | h2o + kinetensin; ile-ala-arg-arg-his-pro-tyr-phe-leu ⇌ l-leucine + kinetensin 1-8 | cytosol | - | - | -
RE2273C: RE2273 | h2o + neuromedin n ⇌ l-leucine + neuromedin n (1-4) | cytosol | - | - | -
RE0938E: RE0938 | h2o + apelin-13 ⇌ l-phenylalanine + apelin (1-12) | extracellular space | - | Ace2 | -
RE2269E: RE2269 | 2 h2o + kinetensin; ile-ala-arg-arg-his-pro-tyr-phe-leu ⇌ l-leucine + l-phenylalanine + kinetensin 1-7 | extracellular space | - | LOC100767563 or Cpa3 | -
RE2270E: RE2270 | h2o + kinetensin; ile-ala-arg-arg-his-pro-tyr-phe-leu ⇌ l-leucine + kinetensin 1-8 | extracellular space | - | Cpa6 or Cpa1 or Cpa5 | -
RE2273E: RE2273 | h2o + neuromedin n ⇌ l-leucine + neuromedin n (1-4) | extracellular space | - | Cpa1 or Cpa2 or Cpa6 | -
RE1050E: Peroxidase | 3 hydrogen peroxide + 2 cyanosulfurous acid anion → 6 proton + 2 h2o + 2 cyanate + 2 sulfite | extracellular space | - | Lpo | -
RE1860C: RE1860 | h2o + 2',3'-cyclic ump(1-) ⇌ proton + 3'-ump(2-) | cytosol | - | - | -
RE1860E: 2',3'-cyclic nucleotide 3' phosphodiesterase | h2o + 2',3'-cyclic ump ⇌ proton + 3 ump c9h11n2o9p | extracellular space | 3.1.4.16 | Cnp | -
RE2154C: RE2154 | proton + nicotinamide adenine dinucleotide - reduced + 5alpha-pregnane-3,20-dione ⇌ nicotinamide adenine dinucleotide + allopregnanolone | cytosol | 1.1 | - | -
RE2155C: RE2155 | proton + nicotinamide adenine dinucleotide - reduced + o2 + allopregnanolone → h2o + nicotinamide adenine dinucleotide + 21-hydroxyallopregnanolone | cytosol | - | - | -
RE2404R: RE2404 | udp-d-glucuronate + alpha-Cehc → udp c9h11n2o12p2 + alpha-cehc-glucuronide | endoplasmic reticulum | - | LOC100750340 or LOC100755423 or LOC100751325 or LOC100763430 or LOC113832765 or LOC100751798 | -
RE2405R: RE2405 | udp-d-glucuronate + gama-carboxyethyl-hydroxychroman → udp c9h11n2o12p2 + gama-cehc-glucuronide | endoplasmic reticulum | - | LOC100750340 or LOC100755423 or LOC100751325 or LOC100763430 or LOC113832765 or LOC100751798 | -
RE2445C: RE2445 | h2o + n-acetyl-seryl-aspartyl-lysyl-proline ⇌ lysyl-proline + n-acetyl-seryl-aspartate | cytosol | - | Ace or Ace2 | -
RE2445E: RE2445 | h2o + n-acetyl-seryl-aspartyl-lysyl-proline ⇌ lysyl-proline + n-acetyl-seryl-aspartate | extracellular space | - | Ace2 or Ace | -
RE2513C: RE2513 | proton + hydrogen peroxide + chloride ⇌ h2o + hypochlorous acid | cytosol | 1.11.2.2 | Tpo or Prdx6 | -
RE2513E: RE2513 | proton + hydrogen peroxide + chloride ⇌ h2o + hypochlorous acid | extracellular space | 1.11.2.2 | Mpo or Lpo | -
RE2514E: RE2514 | proton + hypochlorous acid + nitrite ⇌ h2o + nitryl chloride | extracellular space | - | Lpo | -
RE2513L: RE2513 | proton + hydrogen peroxide + chloride ⇌ h2o + hypochlorous acid | lysosome | 1.11.2.2 | Mpo | -
RE2513N: RE2513 | proton + hydrogen peroxide + chloride ⇌ h2o + hypochlorous acid | nucleus | 1.11.2.2 | LOC100757792 | -
RE2541E: RE2541 | h2o + gama-cehc-glucuronide ⇌ proton + d-glucuronate + gama-carboxyethyl-hydroxychroman | extracellular space | - | Kl | -
RE3381E: RE3381 | h2o + alpha-cehc-glucuronide ⇌ proton + d-glucuronate + alpha-Cehc | extracellular space | - | Kl | -
RE2541L: RE2541 | h2o + gama-cehc-glucuronide ⇌ proton + d-glucuronate + gama-carboxyethyl-hydroxychroman | lysosome | - | Gusb | -
RE3381L: RE3381 | h2o + alpha-cehc-glucuronide ⇌ proton + d-glucuronate + alpha-Cehc | lysosome | - | Gusb | -
TRDR2: NAD(P)H quinone dehydrogenase 1 | proton + nicotinamide adenine dinucleotide phosphate - reduced + ubiquinone-10 → nicotinamide adenine dinucleotide phosphate + ubiquinol-10 | cytosol | - | Txnrd1 or Nqo1 | -
TRDR3: NAD(P)H quinone dehydrogenase 2 | proton + nicotinamide adenine dinucleotide - reduced + ubiquinone-10 → nicotinamide adenine dinucleotide + ubiquinol-10 | cytosol | - | Txnrd1 or Nqo1 | -
r0386: 4-methyl-2-oxopentanoate:[dihydrolipoyllysine-residue (2-methylpropanoyl)transferase] lipoyllysine 2-oxidoreductase (decarboxylating, acceptor-2-methylpropanoylating) EC:1.2.4.4 | proton + lipoamide c8h15nos2 + 4-methyl-2-oxopentanoate → co2 + s-(3-methylbutanoyl)-dihydrolipoamide | mitochondrion | 1.2.4.4 | Bckdhb and Bckdha and LOC107978331 | -
r0656: Dihydrolipoyllysine-residue (2-methylpropanoyl)transferase, Isovaleryl-CoA forming | coenzyme a + s-(3-methylbutanoyl)-dihydrolipoamide → dihydrolipoamide c8h17nos2 + isovaleryl-coa | mitochondrion | 2.3.1.168 | LOC100759869 | -
r0451: 2-Oxoadipate:lipoamde 2-oxidoreductase(decarboxylating and acceptor-succinylating) | proton + lipoamide c8h15nos2 + 2 oxoadipate c6h6o5 → co2 + s-glutaryldihydrolipoamide | mitochondrion | 1.2.4.2 | Ogdh or Ogdhl or Dhtkd1 | -
r0557: Glutaryl-CoA:dihydrolipoamide S-succinyltransferase Lysine degradation EC:2.3.1.61 | coenzyme a + s-glutaryldihydrolipoamide → dihydrolipoamide c8h17nos2 + glutaryl coenzyme a | mitochondrion | 2.3.1.61 | Dlst | -
r0642: (S)-Methylmalonate semialdehyde:NAD+ oxidoreductase | h2o + nicotinamide adenine dinucleotide + 2-methyl-3-oxopropanoate ⇌ 2 proton + nicotinamide adenine dinucleotide - reduced + methylmalonate | cytosol | 1.2.1.3 | LOC100757658 or Aldh2 or Aldh1b1 or Aldh9a1 or Aldh7a1 | -
r0644: (S)-Methylmalonate semialdehyde:oxygen oxidoreductase | h2o + o2 + 2-methyl-3-oxopropanoate → proton + hydrogen peroxide + methylmalonate | cytosol | 1.2.3.1 | LOC100765484 or LOC113830655 | -
r0670: 3-Methyl-2-oxopentanoate:lipoamide oxidoreductase(decarboxylating and acceptor-2-methylpropanoylating) | proton + lipoamide c8h15nos2 + (s)-3-methyl-2-oxopentanoate → co2 + s-(2-methylbutanoyl)-dihydrolipoamide | mitochondrion | 1.2.4.4 | Bckdhb and Bckdha and LOC107978331 | -
r0604: Dihydrolipoyllysine-residue (2-methylpropanoyl)transferase, 2-Methylbutanoyl-CoA forming | coenzyme a + s-(2-methylbutanoyl)-dihydrolipoamide → dihydrolipoamide c8h17nos2 + 2-methylbutanoyl-coa | mitochondrion | 2.3.1.168 | LOC100759869 | -
r0795: Spontaneous reaction | h2o + hydroxidodioxidosulfidosulfate(1-) → 2 proton + sulfate + hydrosulfide | cytosol | - | - | -
HMGCH: hydroxymethylglutaryl-CoA hydrolase | h2o + hydroxymethylglutaryl coa c27h39n7o20p3s → coenzyme a + 3-hydroxy-3-methylglutarate | mitochondrion | - | LOC100761464 | -
SUCGT: Succinate--hydroxymethylglutarate CoA-transferase | succinyl-coa + 3-hydroxy-3-methylglutarate ⇌ proton + succinate + hydroxymethylglutaryl coa c27h39n7o20p3s | mitochondrion | - | Sugct | -
HMR_9516: [Pyruvate Dehydrogenase (Lipoamide)]-Phosphate Phosphohydrolase | h2o + [pyruvate dehydrogenase (acetyl-transferring)] phosphate → phosphate + [pyruvate dehydrogenase (acetyl-transferring)] | cytosol | - | Pdp1 or Pdp2 | -
HMR_9517: ATP:[Pyruvate Dehydrogenase (Lipoamide)] Phosphotransferase | atp c10h12n5o13p3 + [pyruvate dehydrogenase (acetyl-transferring)] → proton + adp c10h12n5o10p2 + [pyruvate dehydrogenase (acetyl-transferring)] phosphate | cytosol | - | Pdk4 or Pdk2 or Pdk3 or Pdk1 | -
HMR_9577: Non-Specific Serine/Threonine Protein Kinase | atp c10h12n5o13p3 + protein → adp c10h12n5o10p2 + phosphoprotein | cytosol | - | Camkk1 or Prkar2b or Map3k14 or Map3k9 or Cdkl3 or Mark4 or Cdkl5 or Camk1g or Dyrk4 or Map4k3 or Clk1 or Prkch or Vrk2 or Map2k3 or Dapk2 or Trio or Mapk9 or Eif2ak2 or Cdk14 or Camk2b or Riok2 or Cdk17 or Wnk1 or Hipk2 or Pkn2 or Map2k4 or Slk or Prkcq or Cdk13 or LOC100756860 or Rock1 or Mast4 or Mapk6 or Tesk2 or Csnk2a2 or Map4k4 or LOC100773612 or Myo3b or Prkaca or Rps6ka6 or Speg or Mark2 or Stk10 or Map3k13 or Nuak1 or Mark3 or Map2k7 or Pak3 or Araf or Mok or Stk17b or Ulk2 or Map3k4 or Mast2 or Eif2ak1 or Nlk or Aurka or Mapkapk5 or Irak3 or Map3k20 or Trpm7 or Map3k1 or LOC100757928 or Srpk1 or Cdc7 or Mast3 or Mknk2 or Mapk1 or Cdkl1 or Vrk1 or Rps6ka5 or Sgk2 or Stk4 or Csnk2a1 or Pak5 or Riok3 or Pim2 or Cdk16 or Stk24 or Mapk3 or Sgk3 or Ripk2 or Ikbkb or Stk3 or Map4k1 or Dmpk or Vrk3 or Aurkc or Dyrk1b or Akt2 or Prkd2 or Mast1 or Cdk6 or Prkag2 or Limk1 or Tgfbr1 or Tesk1 or Mapk8 or Bmpr1a or Map3k8 or Prkar1a or LOC100771767 or LOC100754361 or Hipk3 or Camkk2 or Mak or Mapk14 or Stk38 or Cilk1 or Prpf4b or Ttk or Cert1 or Clk4 or Csnk1a1 or Prkar2a or Mapkapk3 or Acvr2b or Nek4 or Acvr1 or Stk16 or Pask or Stk25 or Prkd3 or Aak1 or Mark1 or Akt3 or Cdk18 or Nek2 or Rps6ka1 or Stk11 or Sgk1 or Trpm6 or Nek6 or Nek9 or Mastl or Acvr2a or Cit or Pkn1 or Cdk2 or Acvr1c or Riok1 or Gtf2f1 or Stk35 or Wnk4 or Prkcg or Map2k2 or Dyrk2 or Pkmyt1 or Eif2ak4 or Ripk3 or Prkcsh or Stk33 or Pak4 or Map3k10 or Pnck or Lats1 or Prkab2 or Raf1 or Prkaa1 or Cdk8 or Dstyk or Dclk1 or Csnk1g2 or Cdk7 or Irak2 or Camk1 or Rock2 or Ern2 or Stk26 or Taok3 or Srpk2 or Map3k7 or Amhr2 or Acvr1b or Nek3 or Rps6kc1 or Cdk9 or Prpf4 or Ripk1 or Nek1 or Map2k5 or LOC100758984 or Cdk15 or LOC100774629 or Cdkl2 or Acvrl1 or Map3k12 or Tssk4 or Pdpk1 or Mink1 or Csnk1d or Mapk4 or Hunk or Akt1 or Plk4 or Map3k6 or Prkacb or Ikbke or Dyrk3 or Map3k21 or Cdc42bpa or Plk2 or Mylk4 or Tlk2 or Cask or Taf1 or Camk2g or Pak1 or LOC100754226 or Chek1 or Taok2 or Lats2 or Csnk1g3 or Nek7 or Uhmk1 or Camk4 or Stk32b or Prkca or Lrrk1 or Tnik or Cdk19 or Cdk20 or Mapk13 or LOC100754771 or Smg1 or Dyrk1a or Braf or Pink1 or Pskh1 or LOC100757073 or LOC100757365 or Pkn3 or Taok1 or Sik3 or Nek8 or Rps6ka4 or Prkaa2 or Tssk3 or Mapkapk2 or Hipk1 or Stk36 or Tgfbr2 or Nuak2 or Prkci or Snrk or Prkcd or Cdk5 or Fastk or Wnk2 or Melk or Stk32c or Ilk or Wee1 or Mapk7 or Prkcb or Plk1 or Cdk12 or Dapk3 or Ulk4 or Map4k2 or Pbk or Mlkl or Stk32a or Bub1 or Map3k2 or Sik2 or Cdk1 or Dclk2 or Prkce or Cdc42bpg or Eif2ak3 or Mos or Map3k11 or Plk3 or Brsk2 or Atr or Rps6kb2 or Clk2 or Ulk1 or Rps6ka3 or Ern1 or Gak or Aurkb or Clk3 or Pak2 or Map3k15 or Mapk15 or Aatk or Limk2 or Camk1d or Ripk4 or LOC100770091 or Chek2 or Prkx or Irak1 or Prkd1 or Srpk3 or Cdk10 or Mapk11 or Bcr or Mapk12 or Prkar1b or Sbk1 or Stk31 or Pik3r4 or Wnk3 or Dapk1 or Nek5 or Map3k5 or Irak4 or Pim3 or Tlk1 or Stk39 or Cdc42bpb or Map3k3 or Bmpr2 or Stk19 or Csnk2b or Cdkl4 or Tssk2 or Stk38l or Tssk1b or Chuk or LOC100766643 or Wee2 or LOC100773089 or Cdk3 | -
HMR_9578: Phosphoprotein Phosphohydrolase | h2o + phosphoprotein → phosphate + protein | cytosol | - | LOC100761879 or Phlpp2 or Ctdp1 or Ppp2r3a or Ppp2r2c or LOC100760949 or Dusp12 or Phlpp1 or Ssh1 or Ppef1 or Ppm1f or Cdkn3 or Ppm1a or Ppp2cb or Ppp3cb or Ptpmt1 or Dusp16 or Epm2a or Dusp22 or Ppm1g or Ppp6c or Ppp1r3c or Dusp1 or Dusp4 or Ppp3cc or Rpap2 or Styxl1 or Dusp9 or Ppp1r1b or Ilkap or Dusp26 or Ppp1r1a or Ppp2r1b or Ppm1b or Dusp5 or LOC100752571 or Dusp6 or Ssh2 or Dusp10 or Dusp11 or Ctdsp1 or Ctdspl or Dusp15 or Ppp4c or Ppp1r3a or Ppp2r2b or Dusp2 or Dusp23 or Dusp14 or Dusp19 or Ppm1k or Dusp7 or Ppm1m or Ublcp1 or Dusp18 or Ppm1d or Ppp1ca or Ssh3 or Ppm1e or Ctdsp2 or Ppp1r2 or Dusp8 or Dusp28 or Dusp29 or LOC100755361 or Styxl2 or Ppp1cb or Ppp3r1 or Ppp2r2a or Pgam5 | -
r0023: NADH:Ferricytochrome-B5 Oxidoreductase | nicotinamide adenine dinucleotide - reduced + 2 ferricytochrome b5 → proton + nicotinamide adenine dinucleotide + 2 ferrocytochrome b5 | cytosol | - | LOC100773531 or LOC100752211 or LOC100765093 | -
r0510: Steroyl Coenzyme A, Hydrogen-Donor:Oxygen Oxidoreductase Polyunsaturated Fatty Acid Biosynthesis | 2 proton + o2 + palmitoyl-coa (n-c16:0coa) + 2 ferrocytochrome b5 → 2 h2o + hexadec-2-enoyl-CoA + 2 ferricytochrome b5 | cytosol | - | LOC100750890 or Scd5 | -
r0511: Steroyl Coenzyme A, Hydrogen-Donor:Oxygen Oxidoreductase Polyunsaturated Fatty Acid Biosynthesis | 2 proton + o2 + stearoyl-coa (n-c18:0coa) + 2 ferrocytochrome b5 → 2 h2o + octadecenoyl-coa (n-c18:1coa) + 2 ferricytochrome b5 | cytosol | - | LOC100750890 or Scd5 | -
r0068: Acetyl adenylate:CoA ligase (AMP-forming) Pyruvate metabolism EC:6.2.1.1 | coenzyme a + acetyl adenylate → amp c10h12n5o7p + proton + acetyl-coa | cytosol | 6.2.1.1 | Acss2 or Acss1 | -
SIAOACET: sialate O-acetyltransferase | proton + acetyl-coa + n-acetylneuraminate → coenzyme a + n-acetyl-7-o-acetylneuraminate | cytosol | - | Casd1 | -
SIAACTE: N-Acyl-O-Acetylneuraminate O-Acetylesterase | h2o + n-acetyl-7-o-acetylneuraminate → 2 proton + acetate + n-acetylneuraminate | cytosol | - | Siae | -
r0097: Acetate:CoA ligase (AMP-forming) Pyruvate metabolism EC:6.2.1.1 | atp c10h12n5o13p3 + proton + acetate → diphosphate + acetyl adenylate | cytosol | 6.2.1.1 | Acss2 or Acss1 | -
r1164: EC:2.3.1.26 | chsterol c + palmitoyl-coa (n-c16:0coa) → coenzyme a + cholesterol-ester-palm | endoplasmic reticulum | - | Soat1 or Soat2 | -
r1172: EC:3.1.1.13 | h2o + cholesterol-ester-palm → proton + chsterol c + hexadecanoate (n-c16:0) | endoplasmic reticulum | - | Lipa or Cel | -
r1165: EC:2.3.1.26 | chsterol c + trans-hexadec-2-enoyl-coa → coenzyme a + cholesterol-ester-palmn | endoplasmic reticulum | - | Soat1 or Soat2 | -
r1174: EC:3.1.1.13 | h2o + cholesterol-ester-palmn → proton + chsterol c + hexadecenoate (n-c16:1) | endoplasmic reticulum | - | Lipa or Cel or Soat1 or Soat2 | -
r1166: Sterol O-Acyltransferase | chsterol c + stearoyl-coa (n-c18:0coa) → coenzyme a + cholest-5-en-3beta-yl octadecanoate | endoplasmic reticulum | - | Soat1 or Soat2 | -
r1175: Sterol Esterase | h2o + cholest-5-en-3beta-yl octadecanoate → proton + chsterol c + octadecanoate (n-c18:0) | endoplasmic reticulum | - | Lipa or Cel | -
r1167: EC:2.3.1.26 | chsterol c + octadecenoyl-coa (n-c18:1coa) → coenzyme a + cholesterol-ester-ol | endoplasmic reticulum | - | Soat1 or Soat2 | -
r1177: EC:3.1.1.13 | h2o + cholesterol-ester-ol → proton + chsterol c + octadecenoate (n-c18:1) | endoplasmic reticulum | - | Soat1 or Soat2 or Lipa or Cel | -
r1168: EC:2.3.1.26 | chsterol c + linoleic coenzyme a → coenzyme a + Cholesteryl linoleate | endoplasmic reticulum | - | Soat1 or Soat2 | -
r1179: EC:3.1.1.13 | h2o + Cholesteryl linoleate → proton + chsterol c + Linoleic Acid | endoplasmic reticulum | - | Soat1 or Soat2 or Lipa or Cel | -
r1169: EC:2.3.1.26 | chsterol c + gamma-linolenoyl-coa → coenzyme a + cholesterol-ester-ala | endoplasmic reticulum | - | Soat1 or Soat2 | -
r1181: EC:3.1.1.13 | h2o + cholesterol-ester-ala → proton + chsterol c + alpha-linolenic acid, c18:3, n-3 | endoplasmic reticulum | - | Soat1 or Soat2 or Lipa or Cel | -
r1170: EC:2.3.1.26 | chsterol c + gamma-linolenoyl-coa → coenzyme a + cholesterol-ester-gla | endoplasmic reticulum | - | Soat1 or Soat2 | -
r1182: EC:3.1.1.13 | h2o + cholesterol-ester-gla → proton + chsterol c + gamma-linolenic acid | endoplasmic reticulum | - | Soat1 or Soat2 or Lipa or Cel | -
r1171: EC:2.3.1.26 | chsterol c + c20:4-coa → coenzyme a + cholesteryl arachidonate, cholesterol-ester (20:4, delta 5,8,11,14) | endoplasmic reticulum | - | Soat1 or Soat2 | -
r1183: EC:3.1.1.13 | h2o + cholesteryl arachidonate, cholesterol-ester (20:4, delta 5,8,11,14) → proton + chsterol c + arachidonic acid | endoplasmic reticulum | - | Soat1 or Soat2 or Lipa or Cel | -
SOAT3: EC:2.3.1.26 | chsterol c + 9-octadecenoyl-coa; cis-9-octadecenoyl-coa → coenzyme a + cholesterol-ester-ol | endoplasmic reticulum | - | Soat1 or Soat2 | -
r1431: 2-Deoxyuridine 5-Diphosphate:Oxidized-Thioredoxin 2-Oxidoreductase | h2o + dadp c10h12n5o9p2 + oxidized thioredoxin → adp c10h12n5o10p2 + reduced thioredoxin | mitochondrion | - | Rrm2b and Rrm1 and Rrm2 | -
r1433: NADPH:Oxidized-Thioredoxin Oxidoreductase | nicotinamide adenine dinucleotide phosphate + reduced thioredoxin → proton + nicotinamide adenine dinucleotide phosphate - reduced + oxidized thioredoxin | mitochondrion | - | Txnrd2 or Txnrd1 | -
r1432: 2-Deoxyuridine 5-Diphosphate:Oxidized-Thioredoxin 2-Oxidoreductase | h2o + dgdp c10h12n5o10p2 + oxidized thioredoxin → gdp c10h12n5o11p2 + reduced thioredoxin | mitochondrion | - | Rrm2b and Rrm1 and Rrm2 | -